Citrate cycle (TCA cycle) in Clostridium cellulovorans (strain ATCC 35296 / DSM 3052 / OCM 3 / 743B)
Subsystem of Path2Models BMID000000141134, a genome-scale metabolic model of Clostridium cellulovorans (strain ATCC 35296 / DSM 3052 / OCM 3 / 743B). It holds 15 reactions and 18 genes.
The model assigns no subsystems; reactions are grouped by the KEGG pathway of their KEGG reaction, so a group may be only a fragment of its pathway. Arrows are two-way because the pipeline did not curate directions.

reaction | equation | compartment | EC | gene rule | PMID
(S)-malate hydro-lyase (fumarate-forming) | H2O + fumarate(2-) ⇌ (S)-malate | intracellular | 4.2.1.2 | Clocel_0392 or MetaCyc_GIXD_429_MONOMER | -
(S)-malate:NAD+ oxidoreductase | H(+) + NADH(2-) + oxaloacetate ⇌ NAD(+) + (S)-malate | intracellular | 1.1.1.299, 1.1.1.37, 1.1.1.38 | MetaCyc_GIXD_1592_MONOMER | -
Isocitrate:NAD+ oxidoreductase (decarboxylating) | NAD(+) + isocitrate(3-) ⇌ NADH(2-) + CO(2) + 2-oxoglutarate | intracellular | 1.1.1.286, 1.1.1.41 | Clocel_2469 | -
oxalosuccinate carboxy-lyase (2-oxoglutarate-forming) | H(+) + oxalatosuccinate(3-) ⇌ CO(2) + 2-oxoglutarate | intracellular | 1.1.1.41, 1.1.1.42, 4.1.1.- | Clocel_2469 | -
pyruvate:thiamin diphosphate acetaldehydetransferase (decarboxylating) | H(+) + H(+) + pyruvate + Thiamine diphosphate ⇌ CO(2) + 2-Hydroxyethyl-ThPP | intracellular | 1.2.4.1, 2.2.1.6, 4.1.1.1 | Clocel_1320 or Clocel_1324 or Clocel_4174 | -
pyruvate:ferredoxin 2-oxidoreductase (CoA-acetylating) | H(+) + CO(2) + reduced ferredoxin + acetyl-CoA(4-) ⇌ CoA + oxidized ferredoxin + pyruvate | intracellular | 1.2.7.-, 1.2.7.1 | Clocel_1684 or Clocel_2840 or Clocel_1176 or Clocel_1811 or MetaCyc_GIXD_1744_MONOMER or MetaCyc_GIXD_2921_MONOMER | -
Pyruvate:carbon-dioxide ligase (ADP-forming) | pyruvate + ATP + bicarbonate ⇌ H(+) + oxaloacetate + ADP + phosphate | intracellular | 6.4.1.1 | MetaCyc_GIXD_4242_MONOMER | -
acetyl-CoA:oxaloacetate C-acetyltransferase (thioester-hydrolysing) | H2O + acetyl-CoA(4-) + oxaloacetate ⇌ H(+) + CoA + citrate | intracellular | 2.3.3.1, 2.3.3.3, 4.1.3.7 | Clocel_3688 or MetaCyc_GIXD_3775_MONOMER | -
citrate hydro-lyase (cis-aconitate-forming) | H2O + cis-aconitate(3-) ⇌ citrate | intracellular | 4.2.1.3, 4.2.1.4 | Clocel_1405 | -
acetyl-CoA:oxaloacetate C-acetyltransferase [(pro-S)-carboxymethyl-forming, ADP-phosphorylating] | CoA + citrate + ATP ⇌ acetyl-CoA(4-) + oxaloacetate + ADP + phosphate | intracellular | 2.3.3.8, 4.1.3.6 | Clocel_3688 | -
ATP:oxaloacetate carboxy-lyase (transphosphorylating;phosphoenolpyruvate-forming) | CO(2) + ADP + phosphoenolpyruvate ⇌ ATP + oxaloacetate | intracellular | 4.1.1.49 | Clocel_1149 | -
GTP:oxaloacetate carboxy-lyase (adding GTP;phosphoenolpyruvate-forming) | H(+) + oxaloacetate + GTP ⇌ CO(2) + GDP(2-) + phosphoenolpyruvate | intracellular | 4.1.1.32 | Clocel_1149 | -
ITP:oxaloacetate carboxy-lyase (adding ITP; phosphoenolpyruvate-forming) | H(+) + CO(2) + phosphoenolpyruvate + IDP ⇌ ITP(3-) + oxaloacetate | intracellular | 4.1.1.32, 4.1.1.49 | Clocel_1149 | -
isocitrate hydro-lyase (cis-aconitate-forming) | H2O + cis-aconitate(3-) ⇌ isocitrate(3-) | intracellular | 4.2.1.3 | Clocel_1405 | -
Isocitrate:NADP+ oxidoreductase | H(+) + oxalatosuccinate(3-) + NADPH ⇌ NADP(+) + isocitrate(3-) | intracellular | 1.1.1.42 | Clocel_2469 | -